AGORA 1.03 Actinomyces oris K20: Heme synthesis
Organism: Actinomyces oris K20
4 reactions and 6 genes.

reaction | equation | compartment | EC | gene rule | PMID
CPPPGO: Coproporphyrinogen Oxidase (O2 Required) | Coproporphyrinogen III + 2 H+ + O2 => 2 CO2 + 2 H2O + Protoporphyrinogen IX | cytosol | 1.3.3.3 | g.27961.CDS.1874 | -
FCLTc: Ferrochelatase, Cytosol | Fe2+ + Protoporphyrin => 2 H+ + Protoheme | cytosol | - | g.27961.CDS.1525 or g.27961.CDS.658 | -
G1SAT: glutamate-1-semialdehyde aminotransferase | L-Glutamate 1-semialdehyde <=> 5-Amino-4-oxopentanoate | cytosol | 5.4.3.8 | g.27961.CDS.1341 or g.27961.CDS.925 | -
PPBNGS: Porphobilinogen Synthase | 2 5-Amino-4-oxopentanoate => 2 H2O + H+ + Porphobilinogen | cytosol | 4.2.1.24 | g.27961.CDS.708 | -